Benzoate degradation in Fusobacterium nucleatum
Subsystem of 155615.5 (emmamglass/PATHGENN), a genome-scale metabolic model of Fusobacterium nucleatum. It holds 5 reactions and 5 genes.
The model file names no subsystems; reactions are grouped by the subsystem or pathway that their identifiers have in BiGG, VMH, KEGG or MetaCyc, so a group may be only a fragment of its pathway.
Gene identifiers with a prefix, such as vbc:C5Q97_18630, appear to be sequence matches in KEGG and can belong to other species.

- 4-Carboxymuconolactone + H+ → 3-oxoadipate-enol-lactone + CO2 in the cytosol. 4-Carboxymuconolactone carboxy-lyase (EC 4.1.1.44), encoded by vbc:C5Q97_18630.
- 3-oxoadipate-enol-lactone + H2O ⇌ 3-Oxoadipate + H+ in the cytosol. 4-Carboxymethylbut-3-en-4-olide enol-lactonohydrolase (EC 3.1.1.24), encoded by mhyd:GTQ55_07745.
- NADPH + H+ + Acetoacetyl-CoA ⇌ NADP + (S)-3-Hydroxybutyryl-CoA in the cytosol. (S)-3-Hydroxybutanoyl-CoA:NADP+ oxidoreductase (EC 1.1.1.157), encoded by fnc:HMPREF0946_00481.
- Glutaconyl-1-CoA + H+ → CO2 + Crotonyl-CoA in the cytosol. Glutaconyl Coenzyme A Decarboxylase (EC 4.1.1.70, 7.2.4.e), encoded by fnc:HMPREF0946_01480.
- cis,cis-Muconate + H+ ⇌ (+)-Muconolactone in the cytosol. 2,5-Dihydro-5-oxofuran-2-acetate lyase (decyclizing) (EC 5.5.1.1), encoded by rer:RER_54220.